Pathway: Metabolic pathways - Chondrus crispus (carragheen) (part 5 of 7)
KEGG pathway ccp01100
Organism: Chondrus crispus (carragheen) (Eukaryotes > Plants > Red algae > Florideophyceae)
Genes are placed on KEGG's reference pathway by orthology. The organism may not use every step.
Only part of this genome's gene assignments is listed here.

Further reactions
- 4-Hydroxy-3-polyprenylbenzoate <=> 3,4-Dihydroxy-5-polyprenylbenzoate. 4-Hydroxy-3-polyprenylbenzoate + 2 Reduced [2Fe-2S] ferredoxin + Oxygen + 2 H+ <=> 3,4-Dihydroxy-5-polyprenylbenzoate + 2 Oxidized [2Fe-2S] ferredoxin + H2O (R08770, EC 1.14.15.45). Catalysed by 4-hydroxy-3-polyprenylbenzoate 5-hydroxylase / 2-methoxy-6-polyprenylphenol 4-hydroxylase: CHC_T00006372001.
- 3-Methoxy-4-hydroxy-5-polyprenylbenzoate <=> 2-Polyprenyl-6-methoxyphenol. 3-Methoxy-4-hydroxy-5-polyprenylbenzoate <=> 2-Polyprenyl-6-methoxyphenol + CO2 (R08772, EC 4.1.1.130). Catalysed by 4-hydroxy-3-methoxy-5-polyprenylbenzoate decarboxylase: CHC_T00007904001.
- (6Z,9Z,12Z,15Z,18Z,21Z)-Tetracosahexaenoyl-CoA => (2E,6Z,9Z,12Z,15Z,18Z,21Z)-Tetracosaheptaenoyl-CoA. (6Z,9Z,12Z,15Z,18Z,21Z)-Tetracosahexaenoyl-CoA + Oxygen <=> (2E,6Z,9Z,12Z,15Z,18Z,21Z)-Tetracosaheptaenoyl-CoA + Hydrogen peroxide (R07934, EC 1.3.3.6). Catalysed by acyl-CoA oxidase: CHC_T00007910001, CHC_T00008400001, CHC_T00008478001, CHC_T00008935001, CHC_T00009142001, CHC_T00009531001.
- (6Z,9Z,12Z,15Z,18Z)-Tetracosapentaenoyl-CoA => (2E,6Z,9Z,12Z,15Z,18Z)-Tetracosahexaenoyl-CoA. (6Z,9Z,12Z,15Z,18Z)-Tetracosapentaenoyl-CoA + Oxygen <=> (2E,6Z,9Z,12Z,15Z,18Z)-Tetracosahexaenoyl-CoA + Hydrogen peroxide (R07950, EC 1.3.3.6). Catalysed by acyl-CoA oxidase: CHC_T00007910001, CHC_T00008400001, CHC_T00008478001, CHC_T00008935001, CHC_T00009142001, CHC_T00009531001.
- Indoleglycerol phosphate <=> Indole. Indoleglycerol phosphate <=> Indole + D-Glyceraldehyde 3-phosphate (R02340, EC 4.2.1.20). Catalysed by tryptophan synthase beta chain: CHC_T00009102001; tryptophan synthase beta chain: CHC_T00008401001.
- 3-Methyl-2-oxobutanoic acid <=> 2-Dehydropantoate. 5,10-Methylenetetrahydrofolate + 3-Methyl-2-oxobutanoic acid + H2O <=> Tetrahydrofolate + 2-Dehydropantoate (R01226, EC 2.1.2.11). Catalysed by 3-methyl-2-oxobutanoate hydroxymethyltransferase: CHC_T00001868001.
- (R)-4'-Phosphopantothenoyl-L-cysteine <=> Pantetheine 4'-phosphate. (R)-4'-Phosphopantothenoyl-L-cysteine <=> Pantetheine 4'-phosphate + CO2 (R03269, EC 4.1.1.36). Catalysed by phosphopantothenoylcysteine decarboxylase: CHC_T00003170001.
- Pantetheine 4'-phosphate <=> Dephospho-CoA. ATP + Pantetheine 4'-phosphate <=> Diphosphate + Dephospho-CoA (R03035, EC 2.7.7.3). Catalysed by pantetheine-phosphate adenylyltransferase: CHC_T00003078001.
- 6-Carboxy-5,6,7,8-tetrahydropterin <=> 7-Carboxy-7-carbaguanine. 6-Carboxy-5,6,7,8-tetrahydropterin <=> 7-Carboxy-7-carbaguanine + Ammonia (R10002, EC 4.3.99.3). Catalysed by 7-carboxy-7-deazaguanine synthase: CHC_T00001801001.
- Acetate <=> Acetyl-CoA. ATP + Acetate + CoA <=> AMP + Diphosphate + Acetyl-CoA (R00235, EC 6.2.1.1). Catalysed by acetyl-CoA synthetase: CHC_T00008320001.
- 5,10-Methylenetetrahydrofolate <=> 5-Methyltetrahydrofolate. 5-Methyltetrahydrofolate + NAD+ <=> 5,10-Methylenetetrahydrofolate + NADH + H+ (R07168, EC 1.5.1.54). Catalysed by methylenetetrahydrofolate reductase (NADH): CHC_T00008486001.
- 2-Oxo-3-hydroxy-4-phosphobutanoate <=> O-Phospho-4-hydroxy-L-threonine. O-Phospho-4-hydroxy-L-threonine + 2-Oxoglutarate <=> 2-Oxo-3-hydroxy-4-phosphobutanoate + L-Glutamate (R05085, EC 2.6.1.52). Catalysed by phosphoserine aminotransferase: CHC_T00000094001, CHC_T00009221001.
- Pyridoxine phosphate <=> Pyridoxal phosphate. Pyridoxine phosphate + Oxygen <=> Hydrogen peroxide + Pyridoxal phosphate (R00278, EC 1.4.3.5). Catalysed by pyridoxamine 5'-phosphate oxidase: CHC_T00006254001.
- Carbamoyl phosphate <=> N-Carbamoyl-L-aspartate. Carbamoyl phosphate + L-Aspartate <=> Orthophosphate + N-Carbamoyl-L-aspartate (R01397, EC 2.1.3.2). Catalysed by carbamoyl-phosphate synthase / aspartate carbamoyltransferase / dihydroorotase: CHC_T00010056001.
- N-Carbamoyl-L-aspartate <=> (S)-Dihydroorotate. (S)-Dihydroorotate + H2O <=> N-Carbamoyl-L-aspartate (R01993, EC 3.5.2.3). Catalysed by carbamoyl-phosphate synthase / aspartate carbamoyltransferase / dihydroorotase: CHC_T00010056001.
- Orotate + 5-Phospho-alpha-D-ribose 1-diphosphate <=> Orotidine 5'-phosphate. Orotidine 5'-phosphate + Diphosphate <=> Orotate + 5-Phospho-alpha-D-ribose 1-diphosphate (R01870, EC 2.4.2.10). Catalysed by uridine monophosphate synthetase: CHC_T00002698001.
- Orotidine 5'-phosphate <=> UMP. Orotidine 5'-phosphate <=> UMP + CO2 (R00965, EC 4.1.1.23). Catalysed by uridine monophosphate synthetase: CHC_T00002698001.
- [Protein]-L-serine + UDP-N-acetyl-D-galactosamine <=> Tn antigen. UDP-N-acetyl-D-galactosamine + [Protein]-L-serine <=> UDP + Tn antigen (R05907, EC 2.4.1.41). Catalysed by polypeptide N-acetylgalactosaminyltransferase: CHC_T00008577001, CHC_T00008873001.
- L-Threonine <=> 2-Oxobutanoate. L-Threonine <=> 2-Oxobutanoate + Ammonia (R00996, EC 4.3.1.19). Catalysed by threonine dehydratase: CHC_T00007475001; L-serine/L-threonine ammonia-lyase: CHC_T00009480001.
- Chorismate <=> Anthranilate. Chorismate + Ammonia <=> Anthranilate + Pyruvate + H2O (R00985, EC 4.1.3.27). Catalysed by anthranilate synthase component I: CHC_T00008898001.
- Chorismate <=> Anthranilate. Chorismate + L-Glutamine <=> Anthranilate + Pyruvate + L-Glutamate (R00986, EC 4.1.3.27). Catalysed by anthranilate synthase component I: CHC_T00008898001.
- Anthranilate <=> N-(5-Phospho-D-ribosyl)anthranilate. N-(5-Phospho-D-ribosyl)anthranilate + Diphosphate <=> Anthranilate + 5-Phospho-alpha-D-ribose 1-diphosphate (R01073, EC 2.4.2.18). Catalysed by anthranilate phosphoribosyltransferase: CHC_T00004022001.
- N-(5-Phospho-D-ribosyl)anthranilate <=> 1-(2-Carboxyphenylamino)-1-deoxy-D-ribulose 5-phosphate (R03509, EC 5.3.1.24). Catalysed by phosphoribosylanthranilate isomerase: CHC_T00003361001.
- 1-(2-Carboxyphenylamino)-1-deoxy-D-ribulose 5-phosphate <=> Indoleglycerol phosphate. 1-(2-Carboxyphenylamino)-1-deoxy-D-ribulose 5-phosphate <=> Indoleglycerol phosphate + CO2 + H2O (R03508, EC 4.1.1.48). Catalysed by indole-3-glycerol phosphate synthase: CHC_T00008561001.
- Indoleglycerol phosphate <=> L-Tryptophan. L-Serine + Indoleglycerol phosphate <=> L-Tryptophan + D-Glyceraldehyde 3-phosphate + H2O (R02722, EC 4.2.1.20). Catalysed by tryptophan synthase beta chain: CHC_T00009102001; tryptophan synthase beta chain: CHC_T00008401001.
- (2R)-3-Sulfolactate <=> 3-Sulfopyruvate. (2R)-3-Sulfolactate + NAD+ <=> 3-Sulfopyruvate + NADH + H+ (R07136, EC 1.1.1.37). Catalysed by malate dehydrogenase: CHC_T00008733001, CHC_T00009350001; malate dehydrogenase: CHC_T00008600001.
- Propanoyl-CoA <=> Propenoyl-CoA. Propanoyl-CoA + Oxygen <=> Propenoyl-CoA + Hydrogen peroxide (R12356, EC 1.3.3.6). Catalysed by acyl-CoA oxidase: CHC_T00007910001, CHC_T00008400001, CHC_T00008478001, CHC_T00008935001, CHC_T00009142001, CHC_T00009531001.
- 3-Hydroxypropionyl-CoA <=> 3-Hydroxypropanoate. 3-Hydroxypropanoate + CoA <=> 3-Hydroxypropionyl-CoA + H2O (R03158, EC 3.1.2.4). Catalysed by 3-hydroxyisobutyryl-CoA hydrolase: CHC_T00008307001.
- O-Phospho-L-homoserine <=> L-Threonine. O-Phospho-L-homoserine + H2O <=> L-Threonine + Orthophosphate (R01466, EC 4.2.3.1). Catalysed by threonine synthase: CHC_T00009376001.
- Pantothenate <=> D-4'-Phosphopantothenate. ATP + Pantothenate <=> ADP + D-4'-Phosphopantothenate (R03018, EC 2.7.1.33). Catalysed by type II pantothenate kinase: CHC_T00002103001, CHC_T00002958001, CHC_T00006632001.
- (8S)-3',8-Cyclo-7,8-dihydroguanosine 5'-triphosphate <=> Precursor Z. (8S)-3',8-Cyclo-7,8-dihydroguanosine 5'-triphosphate + H2O <=> Precursor Z + Diphosphate (R11372, EC 4.6.1.17). Catalysed by cyclic pyranopterin monophosphate synthase: CHC_T00006202001.
- Precursor Z <=> Molybdopterin. Precursor Z + 2 Thiocarboxy-[sulfur-carrier protein] <=> Molybdopterin + 2 Sulfur-carrier protein (R09395, EC 2.8.1.12). Catalysed by molybdopterin synthase catalytic subunit: CHC_T00006817001.
- L-Serine <=> Pyruvate. L-Serine <=> Pyruvate + Ammonia (R00220, EC 4.3.1.17, 4.3.1.19). Catalysed by threonine dehydratase: CHC_T00007475001; L-serine/L-threonine ammonia-lyase: CHC_T00009480001.
- Spermine <=> 3-Aminopropanal. Spermine + Oxygen + H2O <=> Spermidine + 3-Aminopropanal + Hydrogen peroxide (R09076, EC 1.5.3.16). Catalysed by polyamine oxidase: CHC_T00003381001.
- 3-Aminopropanal <=> beta-Alanine. 3-Aminopropanal + NAD+ + H2O <=> beta-Alanine + NADH + H+ (R00904, EC 1.2.1.5). Catalysed by aldehyde dehydrogenase (NAD(P)+): CHC_T00008341001.
- 8-Amino-7-(carboxyamino)nonanoate <=> Dethiobiotin. 8-Amino-7-(carboxyamino)nonanoate + ATP <=> Dethiobiotin + ADP + Orthophosphate (R12934, EC 6.3.3.3). Catalysed by bifunctional dethiobiotin synthetase / spermidine---8-amino-7-oxononanoate transaminase: CHC_T00002287001.
- 1D-myo-Inositol 1,3,4-trisphosphate <=> D-myo-Inositol 3,4-bisphosphate. 1D-myo-Inositol 1,3,4-trisphosphate + H2O <=> D-myo-Inositol 3,4-bisphosphate + Orthophosphate (R03427, EC 3.1.3.57). Catalysed by 3'(2'), 5'-bisphosphate nucleotidase / inositol polyphosphate 1-phosphatase: CHC_T00008454001, CHC_T00008808001.
- 1D-myo-Inositol 3-phosphate <=> myo-Inositol. 1D-myo-Inositol 3-phosphate + H2O <=> myo-Inositol + Orthophosphate (R01187, EC 3.1.3.25). Catalysed by inositol-phosphate phosphatase / L-galactose 1-phosphate phosphatase / histidinol-phosphatase: CHC_T00007726001.
- L-Arginine <=> Guanidinoacetate. L-Arginine + Glycine <=> L-Ornithine + Guanidinoacetate (R00565, EC 2.1.4.1). Catalysed by glycine amidinotransferase: CHC_T00001047001.
- L-Glutamyl 5-phosphate <=> L-Glutamate 5-semialdehyde. L-Glutamate 5-semialdehyde + Orthophosphate + NADP+ <=> L-Glutamyl 5-phosphate + NADPH + H+ (R03313, EC 1.2.1.41). Catalysed by glutamate-5-semialdehyde dehydrogenase: CHC_T00008349001.
- (S)-Malate <=> Pyruvate + CO2. (S)-Malate + NADP+ <=> Pyruvate + CO2 + NADPH + H+ (R00216, EC 1.1.1.40). Catalysed by malate dehydrogenase (oxaloacetate-decarboxylating)(NADP+): CHC_T00009563001.
- (R)-2-Methylmalate <=> 2-Methylmaleate. (R)-2-Methylmalate <=> 2-Methylmaleate + H2O (R03896, EC 4.2.1.35). Catalysed by 3-isopropylmalate/(R)-2-methylmalate dehydratase large subunit: CHC_T00009184001; 3-isopropylmalate/(R)-2-methylmalate dehydratase small subunit: CHC_T00009087001.
- 2-Methylmaleate <=> D-erythro-3-Methylmalate. 2-Methylmaleate + H2O <=> D-erythro-3-Methylmalate (R03898, EC 4.2.1.35). Catalysed by 3-isopropylmalate/(R)-2-methylmalate dehydratase large subunit: CHC_T00009184001; 3-isopropylmalate/(R)-2-methylmalate dehydratase small subunit: CHC_T00009087001.
- GMP <=> Guanosine. GMP + H2O <=> Guanosine + Orthophosphate (R01227, EC 3.1.3.5). Catalysed by 5'-nucleotidase: CHC_T00001495001, CHC_T00009111001.
- delta-Carotene <=> alpha-Carotene (R06962, EC 5.5.1.19). Catalysed by lycopene beta-cyclase: CHC_T00002318001, CHC_T00003979001.
- Torulene <=> 4'-Apo-beta,psi-caroten-4'-al. Torulene + Oxygen <=> 4'-Apo-beta,psi-caroten-4'-al + 3-Methyl-2-butenal (R09782, EC 1.13.11.59). Catalysed by torulene dioxygenase: CHC_T00003476001, CHC_T00004955001.
- Succinate semialdehyde <=> Succinate. Succinate semialdehyde + NAD+ + H2O <=> Succinate + NADH + H+ (R00713, EC 1.2.1.16). Catalysed by succinate-semialdehyde dehydrogenase / glutarate-semialdehyde dehydrogenase: CHC_T00008575001.
- Succinate semialdehyde <=> Succinate. Succinate semialdehyde + NADP+ + H2O <=> Succinate + NADPH + H+ (R00714, EC 1.2.1.16, 1.2.1.79). Catalysed by succinate-semialdehyde dehydrogenase / glutarate-semialdehyde dehydrogenase: CHC_T00008575001.
- 1D-myo-Inositol 1,3,4-trisphosphate <=> 1D-myo-Inositol 1,3,4,6-tetrakisphosphate. ATP + 1D-myo-Inositol 1,3,4-trisphosphate <=> ADP + 1D-myo-Inositol 1,3,4,6-tetrakisphosphate (R03429, EC 2.7.1.159). Catalysed by inositol-1,3,4-trisphosphate 5/6-kinase / inositol-tetrakisphosphate 1-kinase: CHC_T00001462001.
- L-Arogenate <=> L-Tyrosine. L-Arogenate + NADP+ <=> L-Tyrosine + CO2 + NADPH + H+ (R00733, EC 1.3.1.78). Catalysed by arogenate dehydrogenase (NADP+), plant: CHC_T00003598001.
- (Gal)2 (GlcA)1 (Xyl)1 (Ser)1 <=> (Gal)2 (GalNAc)1 (GlcA)1 (Xyl)1 (Ser)1. UDP-N-acetyl-D-galactosamine + G00157 <=> UDP + G00158 (R05929, EC 2.4.1.174). Catalysed by chondroitin sulfate N-acetylgalactosaminyltransferase 1/2: CHC_T00008612001, CHC_T00008980001.
- Choline <=> Choline phosphate. ATP + Choline <=> ADP + Choline phosphate (R01021, EC 2.7.1.32). Catalysed by choline/ethanolamine kinase: CHC_T00008383001.
- L-Arogenate <=> L-Phenylalanine. L-Arogenate <=> L-Phenylalanine + H2O + CO2 (R00691, EC 4.2.1.51, 4.2.1.91). Catalysed by arogenate/prephenate dehydratase: CHC_T00003465001.
- UDP-glucuronate <=> UDP-D-xylose. UDP-glucuronate <=> UDP-D-xylose + CO2 (R01384, EC 4.1.1.35). Catalysed by UDP-glucuronate decarboxylase: CHC_T00008912001, CHC_T00008950001.
- UDP-glucose <=> UDP-6-sulfoquinovose. UDP-glucose + Sulfite <=> UDP-6-sulfoquinovose + H2O (R05775, EC 3.13.1.1). Catalysed by UDP-sulfoquinovose synthase: CHC_T00009188001.
- UDP-glucose <=> UDP-4-dehydro-6-deoxy-D-glucose. UDP-glucose <=> UDP-4-dehydro-6-deoxy-D-glucose + H2O (R00293, EC 4.2.1.76). Catalysed by UDP-glucose 4,6-dehydratase: CHC_T00009237001.
- D-Glucuronate <=> D-Glucuronate 1-phosphate. ATP + D-Glucuronate <=> ADP + D-Glucuronate 1-phosphate (R01476, EC 2.7.1.43). Catalysed by glucuronokinase: CHC_T00000045001.
- L-Ornithine <=> Putrescine. L-Ornithine <=> Putrescine + CO2 (R00670, EC 4.1.1.17). Catalysed by ornithine decarboxylase: CHC_T00010074001.
- Hexadecanoic acid <=> Palmitoyl-CoA. ATP + Hexadecanoic acid + CoA <=> AMP + Palmitoyl-CoA + Diphosphate (R01280, EC 6.2.1.3). Catalysed by long-chain-fatty-acid---CoA ligase: CHC_T00008500001, CHC_T00009428001; long-chain-fatty-acid---CoA ligase: CHC_T00008811001.
- Ubiquinone + NADH + H+ => Ubiquinol + NAD+. Ubiquinone + NADH + H+ + 4 H+ <=> Ubiquinol + NAD+ + 4 H+ (R11945, EC 7.1.1.2). Catalysed by NADH-ubiquinone oxidoreductase chain 1: nad1 (ChcroMp14); NADH-ubiquinone oxidoreductase chain 2: nad2 (ChcroMp15); NADH-ubiquinone oxidoreductase chain 3: nad3 (ChcroMp13); NADH-ubiquinone oxidoreductase chain 4: nad4 (ChcroMp17); NADH-ubiquinone oxidoreductase chain 4L: nad4L (ChcroMp25); NADH-ubiquinone oxidoreductase chain 5: nad5 (ChcroMp18); NADH-ubiquinone oxidoreductase chain 6: nad6 (ChcroMp08); NADH dehydrogenase (ubiquinone) Fe-S protein 1: CHC_T00000309001, CHC_T00003765001; NADH dehydrogenase (ubiquinone) Fe-S protein 2: CHC_T00008467001, CHC_T00008797001; NADH dehydrogenase (ubiquinone) Fe-S protein 3: CHC_T00006423001; NADH dehydrogenase (ubiquinone) Fe-S protein 7: CHC_T00009457001; NADH dehydrogenase (ubiquinone) Fe-S protein 8: CHC_T00003883001; NADH dehydrogenase (ubiquinone) flavoprotein 1: CHC_T00008807001; NADH dehydrogenase (ubiquinone) flavoprotein 2: CHC_T00009333001.
- Ubiquinone + Succinate <=> Ubiquinol + Fumarate (R13223, EC 1.3.5.1). Catalysed by succinate dehydrogenase (ubiquinone) flavoprotein subunit: CHC_T00008943001; succinate dehydrogenase (ubiquinone) iron-sulfur subunit: CHC_T00007584001, sdh2.
- D-Ribose 5-phosphate <=> 5-Phospho-alpha-D-ribose 1-diphosphate. ATP + D-Ribose 5-phosphate <=> AMP + 5-Phospho-alpha-D-ribose 1-diphosphate (R01049, EC 2.7.6.1). Catalysed by ribose-phosphate pyrophosphokinase: CHC_T00007508001, CHC_T00008613001, CHC_T00008865001.
- (Glc)3 (GlcNAc)2 (Man)9 (PP-Dol)1 + Protein asparagine <=> Dolichyl diphosphate + (Glc)3 (GlcNAc)2 (Man)9 (Asn)1. Protein asparagine + G00008 <=> Dolichyl diphosphate + G00009 (R05976, EC 2.4.99.18). Catalysed by dolichyl-diphosphooligosaccharide---protein glycosyltransferase: CHC_T00009034001; dolichyl-diphosphooligosaccharide---protein glycosyltransferase subunit DAD1/OST2: CHC_T00010072001; dolichyl-diphosphooligosaccharide---protein glycosyltransferase subunit DDOST/WBP1: CHC_T00001157001.
- Plastoquinol + Oxidized plastocyanin => Plastoquinone + Reduced plastocyanin. Plastoquinol + 2 Oxidized plastocyanin + 2 H+ <=> Plastoquinone + 2 Reduced plastocyanin + 4 H+ (R03817, EC 7.1.1.6). Catalysed by cytochrome b6-f complex iron-sulfur subunit: CHC_T00007954001.
- Plastoquinone + H2O => Plastoquinol + Oxygen. 2 H2O + 2 Plastoquinone + 4 hn <=> Oxygen + 2 Plastoquinol (R09503, EC 1.10.3.9). Catalysed by photosystem II P680 reaction center D1 protein: psbA (CHC_125); photosystem II P680 reaction center D2 protein: psbD (CHC_205).
- Reduced plastocyanin + Oxidized ferredoxin => Oxidized plastocyanin + Reduced ferredoxin. Reduced plastocyanin + Oxidized ferredoxin + hn <=> Oxidized plastocyanin + Reduced ferredoxin (R09542, EC 1.97.1.12). Catalysed by photosystem I P700 chlorophyll a apoprotein A1: psaA (CHC_635); photosystem I P700 chlorophyll a apoprotein A2: psaB (CHC_630); photosystem I iron-sulfur center: psaC (CHC_1075).
- D-Ribose 5-phosphate + D-Glyceraldehyde 3-phosphate + L-Glutamine <=> Pyridoxal phosphate. D-Ribose 5-phosphate + D-Glyceraldehyde 3-phosphate + L-Glutamine <=> Pyridoxal phosphate + L-Glutamate + 3 H2O + Orthophosphate (R10089, EC 4.3.3.6). Catalysed by pyridoxal 5'-phosphate synthase pdxS subunit: CHC_T00008684001; pyridoxal 5'-phosphate synthase pdxT subunit: CHC_T00000298001.
- 2-Oxoadipate <=> Glutaryl-CoA. 2-Oxoadipate + CoA + NAD+ <=> Glutaryl-CoA + CO2 + NADH + H+ (R01933, EC 1.2.1.-). Catalysed by dihydrolipoyl dehydrogenase: CHC_T00008441001, CHC_T00010287001; 2-oxoglutarate dehydrogenase E2 component (dihydrolipoamide succinyltransferase): CHC_T00010023001.
- Malonyl-[acyl-carrier protein] + Hexadecanoyl-[acp] <=> 3-Oxostearoyl-[acp]. Hexadecanoyl-[acp] + Malonyl-[acyl-carrier protein] <=> 3-Oxostearoyl-[acp] + Acyl-carrier protein + CO2 (R07762, EC 2.3.1.179, 2.3.1.199). Catalysed by 3-oxoacyl-[acyl-carrier-protein] synthase II: CHC_T00009465001; fatty acid elongase 3: CHC_T00009084001.
- 3-Oxostearoyl-[acp] <=> (3R)-3-Hydroxyoctadecanoyl-[acyl-carrier protein]. 3-Oxostearoyl-[acp] + NADPH + H+ <=> (3R)-3-Hydroxyoctadecanoyl-[acyl-carrier protein] + NADP+ (R07763, EC 1.1.1.100). Catalysed by 3-oxoacyl-[acyl-carrier protein] reductase: CHC_T00008517001.
- (3R)-3-Hydroxyoctadecanoyl-[acyl-carrier protein] <=> (2E)-Octadecenoyl-[acp]. (3R)-3-Hydroxyoctadecanoyl-[acyl-carrier protein] <=> (2E)-Octadecenoyl-[acp] + H2O (R07764, EC 2.3.1.-, 4.2.1.-). Catalysed by 3-hydroxyacyl-[acyl-carrier-protein] dehydratase: CHC_T00009190001.
- (2E)-Octadecenoyl-[acp] <=> Octadecanoyl-[acyl-carrier protein]. (2E)-Octadecenoyl-[acp] + NADH + H+ <=> Octadecanoyl-[acyl-carrier protein] + NAD+ (R07765, EC 1.3.1.9). Catalysed by enoyl-[acyl-carrier protein] reductase I: CHC_T00009325001.
- Palmitoyl-CoA + Retinol <=> CoA + Retinyl palmitate (R02367, EC 2.3.1.76). Catalysed by diacylglycerol O-acyltransferase 1: CHC_T00009240001.
- Retinol <=> Retinal. Retinol + NAD+ <=> Retinal + NADH + H+ (R02124, EC 1.1.1.1). Catalysed by S-(hydroxymethyl)glutathione dehydrogenase / alcohol dehydrogenase: CHC_T00010066001.
- Links Retinol and Retinyl ester. Acyl-CoA + Retinol <=> CoA + Retinyl ester (R02366, EC 2.3.1.76). Catalysed by diacylglycerol O-acyltransferase 1: CHC_T00009240001.
- 11-cis-Retinol <=> 11-cis-Retinyl palmitate. Palmitoyl-CoA + 11-cis-Retinol <=> CoA + 11-cis-Retinyl palmitate (R08381, EC 2.3.1.76). Catalysed by diacylglycerol O-acyltransferase 1: CHC_T00009240001.
- Retinol <=> Retinal. Retinol + NADP+ <=> Retinal + NADPH + H+ (R08379, EC 1.1.1.300). Catalysed by retinol dehydrogenase 12: CHC_T00002353001, CHC_T00010090001.
- Malonyl-CoA <=> Very-long-chain 3-oxoacyl-CoA. Very-long-chain acyl-CoA + Malonyl-CoA <=> Very-long-chain 3-oxoacyl-CoA + CO2 + CoA (R10825, EC 2.3.1.199). Catalysed by fatty acid elongase 3: CHC_T00009084001; 3-ketoacyl-CoA synthase: CHC_T00009104001.
- Episterol <=> 5,7,24(28)-Ergostatrienol. Episterol + 2 Ferrocytochrome b5 + Oxygen + 2 H+ <=> 5,7,24(28)-Ergostatrienol + 2 Ferricytochrome b5 + 2 H2O (R07505). Catalysed by Delta7-sterol 5-desaturase: CHC_T00006481001.
- 24-Methylenecholesterol <=> 24-epi-Campesterol. 24-Methylenecholesterol + NADPH + H+ <=> 24-epi-Campesterol + NADP+ (R11096, EC 1.3.1.-). Catalysed by Delta24-sterol reductase: CHC_T00002789001.
- Carnosine <=> beta-Alanyl-N(pi)-methyl-L-histidine. S-Adenosyl-L-methionine + Carnosine <=> S-Adenosyl-L-homocysteine + beta-Alanyl-N(pi)-methyl-L-histidine (R02144, EC 2.1.1.22). Catalysed by carnosine N-methyltransferase: CHC_T00006594001, CHC_T00006900001.
- beta-Alanine <=> Carnosine. Carnosine + H2O <=> beta-Alanine + L-Histidine (R01166, EC 3.4.13.18). Catalysed by cytosolic nonspecific dipeptidase: CHC_T00002877001.
- Methylmalonate <=> (R)-Methylmalonyl-CoA. Methylmalonate + CoA + ATP <=> (R)-Methylmalonyl-CoA + AMP + Diphosphate (R03383, EC 6.2.1.-). Catalysed by malonyl-CoA/methylmalonyl-CoA synthetase: CHC_T00008472001.
- 2,5-Dichloro-4-oxohex-2-enedioate <=> 2,5-Dichloro-carboxymethylenebut-2-en-4-olide. 2,5-Dichloro-carboxymethylenebut-2-en-4-olide + H2O <=> 2,5-Dichloro-4-oxohex-2-enedioate (R06835, EC 3.1.1.45). Catalysed by carboxymethylenebutenolidase: CHC_T00004692001.
- L-Glutamate <=> L-Glutamine. L-Glutamine + H2O <=> L-Glutamate + Ammonia (R00256, EC 6.3.5.5). Catalysed by carbamoyl-phosphate synthase large subunit: CHC_T00008596001; carbamoyl-phosphate synthase / aspartate carbamoyltransferase / dihydroorotase: CHC_T00010056001.
- 2-Oxoglutaramate <=> 2-Oxoglutarate. 2-Oxoglutaramate + H2O <=> 2-Oxoglutarate + Ammonia (R00269, EC 3.5.1.3). Catalysed by omega-amidase: CHC_T00008379001.
- 2-Oxoglutarate <=> L-Glutamate. L-Glutamate + NAD+ + H2O <=> 2-Oxoglutarate + Ammonia + NADH + H+ (R00243, EC 1.4.1.3). Catalysed by glutamate dehydrogenase (NAD(P)+): CHC_T00010235001.
- Glyoxylate <=> Glycolate. Glycolate + NADP+ <=> Glyoxylate + NADPH + H+ (R00465, EC 1.1.1.79). Catalysed by glyoxylate/hydroxypyruvate reductase: CHC_T00009559001; glyoxylate/succinic semialdehyde reductase: CHC_T00008023001.
- (4R)-4-Hydroxy-2-oxoglutarate <=> L-erythro-4-Hydroxyglutamate. L-erythro-4-Hydroxyglutamate + 2-Oxoglutarate <=> (4R)-4-Hydroxy-2-oxoglutarate + L-Glutamate (R05052, EC 2.6.1.1). Catalysed by aspartate aminotransferase, cytoplasmic: CHC_T00009477001; aspartate aminotransferase, mitochondrial: CHC_T00005085001.
- Pyridoxine <=> Pyridoxine phosphate. ATP + Pyridoxine <=> ADP + Pyridoxine phosphate (R01909, EC 2.7.1.35). Catalysed by pyridoxine kinase: CHC_T00004634001.
- Pyridoxine <=> Pyridoxine phosphate. Pyridoxine + Orthophosphate <=> Pyridoxine phosphate + H2O (R01911, EC 3.1.3.74). Catalysed by pyridoxal phosphate phosphatase PHOSPHO2: CHC_T00008718001.
- L-Aspartate <=> N-Acetyl-L-aspartate. Acetyl-CoA + L-Aspartate <=> CoA + N-Acetyl-L-aspartate (R00487, EC 2.3.1.17). Catalysed by aspartate N-acetyltransferase: CHC_T00001523001.
- Acetate <=> Acetyl adenylate. ATP + Acetate <=> Diphosphate + Acetyl adenylate (R00316, EC 6.2.1.1). Catalysed by acetyl-CoA synthetase: CHC_T00008320001.
- Acetyl adenylate <=> Acetyl-CoA. Acetyl adenylate + CoA <=> AMP + Acetyl-CoA (R00236, EC 6.2.1.1). Catalysed by acetyl-CoA synthetase: CHC_T00008320001.
- Acetaldehyde <=> Acetate. Acetaldehyde + NADP+ + H2O <=> Acetate + NADPH + H+ (R00711, EC 1.2.1.5). Catalysed by aldehyde dehydrogenase (NAD(P)+): CHC_T00008341001.
- Acetyl phosphate <=> Acetate. Acetyl phosphate + H2O <=> Acetate + Orthophosphate (R00317, EC 3.6.1.7). Catalysed by acylphosphatase: CHC_T00007234001.
- Pyruvate <=> Acetyl-CoA. Pyruvate + CoA + NAD+ <=> Acetyl-CoA + CO2 + NADH + H+ (R00209, EC 1.2.1.104). Catalysed by pyruvate dehydrogenase E1 component subunit alpha: pdhA (CHC_725), CHC_T00008732001; pyruvate dehydrogenase E1 component subunit beta: CHC_T00008442001; dihydrolipoyl dehydrogenase: CHC_T00008441001, CHC_T00010287001; pyruvate dehydrogenase E2 component (dihydrolipoyllysine-residue acetyltransferase): CHC_T00004322001, CHC_T00007380001, CHC_T00007488001.
- Pyruvate <=> L-Cysteine. L-Cysteine + H2O <=> Hydrogen sulfide + Pyruvate + Ammonia (R00782, EC 4.4.1.13). Catalysed by cysteine-S-conjugate beta-lyase: CHC_T00008829001.
- L-Cystine <=> Thiocysteine. L-Cystine + H2O <=> Pyruvate + Ammonia + Thiocysteine (R02408, EC 4.4.1.13). Catalysed by cysteine-S-conjugate beta-lyase: CHC_T00008829001.
- L-Cysteate <=> 3-Sulfopyruvate. L-Cysteate + 2-Oxoglutarate <=> 3-Sulfopyruvate + L-Glutamate (R02433, EC 2.6.1.1). Catalysed by aspartate aminotransferase, cytoplasmic: CHC_T00009477001; aspartate aminotransferase, mitochondrial: CHC_T00005085001.
- 3-Sulfinylpyruvate <=> 3-Sulfino-L-alanine. 3-Sulfino-L-alanine + 2-Oxoglutarate <=> 3-Sulfinylpyruvate + L-Glutamate (R02619, EC 2.6.1.1). Catalysed by aspartate aminotransferase, cytoplasmic: CHC_T00009477001; aspartate aminotransferase, mitochondrial: CHC_T00005085001.
- L-Cysteine + [Enzyme]-cysteine <=> [Enzyme]-S-sulfanylcysteine. [Enzyme]-cysteine + L-Cysteine <=> [Enzyme]-S-sulfanylcysteine + L-Alanine (R07460, EC 2.8.1.7). Catalysed by cysteine desulfurase: CHC_T00009510001.
- Mercaptopyruvate <=> L-Cysteine. L-Cysteine + 2-Oxoglutarate <=> Mercaptopyruvate + Glutamate (R00896, EC 2.6.1.1). Catalysed by aspartate aminotransferase, cytoplasmic: CHC_T00009477001; aspartate aminotransferase, mitochondrial: CHC_T00005085001.
- Phosphoenolpyruvate <=> Pyruvate. Nucleoside triphosphate + Pyruvate <=> NDP + Phosphoenolpyruvate (R02320, EC 2.7.1.40). Catalysed by pyruvate kinase: CHC_T00008482001, CHC_T00008530001, CHC_T00008652001.
- 2-Oxoglutarate <=> Succinyl-CoA. 2-Oxoglutarate + CoA + NAD+ <=> Succinyl-CoA + CO2 + NADH + H+ (R08549, EC 1.2.1.105). Catalysed by 2-oxoglutarate dehydrogenase E1 component: CHC_T00008312001; dihydrolipoyl dehydrogenase: CHC_T00008441001, CHC_T00010287001; 2-oxoglutarate dehydrogenase E2 component (dihydrolipoamide succinyltransferase): CHC_T00010023001.
- trans,trans-Farnesyl diphosphate <=> Squalene. 2 trans,trans-Farnesyl diphosphate + NADPH + H+ <=> Squalene + 2 Diphosphate + NADP+ (R06223, EC 2.5.1.21). Catalysed by farnesyl-diphosphate farnesyltransferase: CHC_T00001581001.
- Lanosterol <=> 4,4-Dimethyl-5alpha-cholesta-8,14,24-trien-3beta-ol. Lanosterol + 6 Reduced ferredoxin + 6 H+ + 3 Oxygen <=> 4,4-Dimethyl-5alpha-cholesta-8,14,24-trien-3beta-ol + Formate + 6 Oxidized ferredoxin + 4 H2O (R12323, EC 1.14.15.36). Catalysed by sterol 14alpha-demethylase: CHC_T00009303001.
- Desmosterol <=> Cholesterol. Cholesterol + NADP+ <=> Desmosterol + H+ + NADPH (R01457, EC 1.3.1.72). Catalysed by Delta24-sterol reductase: CHC_T00002789001.
- 7-Dehydrodesmosterol <=> 7-Dehydrocholesterol. 7-Dehydrodesmosterol + NADPH + H+ <=> 7-Dehydrocholesterol + NADP+ (R07507, EC 1.3.1.72). Catalysed by Delta24-sterol reductase: CHC_T00002789001.
- Lathosterol <=> 5alpha-Cholesta-7,24-dien-3beta-ol. Lathosterol + NADP+ <=> 5alpha-Cholesta-7,24-dien-3beta-ol + NADPH + H+ (R05703, EC 1.3.1.72). Catalysed by Delta24-sterol reductase: CHC_T00002789001.
- 2-Methylpropanoyl-CoA <=> 2-Methylprop-2-enoyl-CoA. 2-Methylpropanoyl-CoA + Acceptor <=> 2-Methylprop-2-enoyl-CoA + Reduced acceptor (R02661, EC 1.3.8.7). Catalysed by acyl-CoA dehydrogenase: CHC_T00009166001.
- (S)-3-Hydroxyisobutyryl-CoA <=> (S)-3-Hydroxyisobutyrate. (S)-3-Hydroxyisobutyryl-CoA + H2O <=> CoA + (S)-3-Hydroxyisobutyrate (R05064, EC 3.1.2.4). Catalysed by 3-hydroxyisobutyryl-CoA hydrolase: CHC_T00008307001.
- (S)-3-Hydroxyisobutyrate <=> (S)-Methylmalonate semialdehyde. (S)-3-Hydroxyisobutyrate + NAD+ <=> (S)-Methylmalonate semialdehyde + NADH + H+ (R05066, EC 1.1.1.31). Catalysed by 3-hydroxyisobutyrate dehydrogenase: CHC_T00008689001.
- (9Z,12Z,15Z)-Octadecatrienoic acid <=> Phosphatidylcholine. Phosphatidylcholine + H2O <=> 1-Acyl-sn-glycero-3-phosphocholine + (9Z,12Z,15Z)-Octadecatrienoic acid (R07859, EC 3.1.1.4). Catalysed by TAG lipase / steryl ester hydrolase / phospholipase A2 / LPA acyltransferase: CHC_T00000853001.
- Phosphatidylcholine <=> Phosphatidate. Phosphatidylcholine + H2O <=> Phosphatidate + Choline (R01310, EC 3.1.4.4). Catalysed by phospholipase D1/2: CHC_T00005313001, CHC_T00010222001.
- Phenylpyruvate <=> 2-Hydroxyphenylacetate. Phenylpyruvate + Oxygen <=> 2-Hydroxyphenylacetate + CO2 (R01372, EC 1.13.11.27). Catalysed by 4-hydroxyphenylpyruvate dioxygenase: CHC_T00009321001.
- Phenylacetic acid <=> Phenylacetaldehyde. Phenylacetaldehyde + NAD+ + H2O <=> Phenylacetic acid + NADH + H+ (R02536, EC 1.2.1.5). Catalysed by aldehyde dehydrogenase (NAD(P)+): CHC_T00008341001.
- Phenylacetic acid <=> Phenylacetaldehyde. Phenylacetaldehyde + NADP+ + H2O <=> Phenylacetic acid + NADPH + H+ (R02537, EC 1.2.1.5). Catalysed by aldehyde dehydrogenase (NAD(P)+): CHC_T00008341001.
- 3-Fumarylpyruvate <=> Fumarate + Pyruvate. 3-Fumarylpyruvate + H2O <=> Fumarate + Pyruvate (R01085, EC 3.7.1.5). Catalysed by acylpyruvate hydrolase: CHC_T00010274001.
- 4-Hydroxyphenylacetaldehyde <=> 4-Hydroxyphenylacetate. 4-Hydroxyphenylacetaldehyde + NAD+ + H2O <=> 4-Hydroxyphenylacetate + NADH + H+ (R02695, EC 1.2.1.5). Catalysed by aldehyde dehydrogenase (NAD(P)+): CHC_T00008341001.
- 4-Hydroxyphenylacetaldehyde <=> 4-Hydroxyphenylacetate. 4-Hydroxyphenylacetaldehyde + NADP+ + H2O <=> 4-Hydroxyphenylacetate + NADPH + H+ (R02697, EC 1.2.1.5). Catalysed by aldehyde dehydrogenase (NAD(P)+): CHC_T00008341001.
- 4-Coumaryl alcohol <=> p-Hydroxyphenyl lignin (R04007, EC 1.11.1.7). Catalysed by peroxiredoxin 6: CHC_T00001518001, CHC_T00010097001.
- Coniferyl alcohol <=> Guaiacyl lignin (R02596, EC 1.11.1.7). Catalysed by peroxiredoxin 6: CHC_T00001518001, CHC_T00010097001.
- Sinapyl alcohol <=> Syringyl lignin (R03919, EC 1.11.1.7). Catalysed by peroxiredoxin 6: CHC_T00001518001, CHC_T00010097001.
- D-Fructose 6-phosphate <=> D-Fructose 1,6-bisphosphate. Diphosphate + D-Fructose 6-phosphate <=> Orthophosphate + D-Fructose 1,6-bisphosphate (R00764, EC 2.7.1.90). Catalysed by diphosphate-dependent phosphofructokinase: CHC_T00007415001.
- GMP <=> GDP. GDP + H2O <=> GMP + Orthophosphate (R00328, EC 3.6.1.6). Catalysed by ectonucleoside triphosphate diphosphohydrolase 5/6: CHC_T00001236001; soluble calcium-activated nucleotidase 1: CHC_T00003677001.
- GDP <=> GTP. GTP + Pyruvate <=> GDP + Phosphoenolpyruvate (R00430, EC 2.7.1.40). Catalysed by pyruvate kinase: CHC_T00008482001, CHC_T00008530001, CHC_T00008652001.
